Transport, extracellular in Clostridium beijerinckii
Subsystem of KBase model GCF_000833105.2, a genome-scale metabolic model of Clostridium beijerinckii. It holds 3 reactions and 3 genes.
The model file names no subsystems; reactions are grouped by the subsystem or pathway that their identifiers have in BiGG, VMH, KEGG or MetaCyc, so a group may be only a fragment of its pathway.

- Ca2+ [cytosol] + H+ [extracellular space] <-> Ca2+ [extracellular space] + H+ [cytosol]. calcium transport in/out via proton antiporter (EC 2.A.19.-.-), encoded by LF65_RS10120.
- H+ [extracellular space] + L-Lactate [extracellular space] <-> H+ [cytosol] + L-Lactate [cytosol]. L-lactate reversible transport via proton symport, encoded by LF65_RS12405.
- L-Lysine [extracellular space] + H+ [extracellular space] <-> L-Lysine [cytosol] + H+ [cytosol]. L-lysine reversible transport via proton symport, encoded by LF65_RS04265.

Genes: LF65_RS10120, LF65_RS12405, LF65_RS04265